One subsystem of Model Exported from COBRA Toolbox (sybirg/S12_gem), a genome-scale metabolic model of an organism or community that the file does not name: 6 reactions and 5 genes.

- 3-demethylubiquinol-8 + S-Adenosyl-L-methionine → S-adenosyl-L-homocysteine + ubiquinol-8 + H+ in the unknownCompartment1. 3-demethylubiquinone-8 3-O-methyltransferase, encoded by RPPX_RS16275.
- 3-octaprenyl-4-hydroxybenzoate + H+ → 2-octaprenylphenol + CO2 in the unknownCompartment1. 3-octaprenyl-4-hydroxybenzoate decarboxylase, encoded by RPPX_RS10420.
- 2-octaprenylphenol + NADPH + oxygen + H+ → 3-(all-trans-octaprenyl)benzene-1,2-diol + NADP+ + H2O in the unknownCompartment1. 2-octaprenylphenol 6-hydroxylase;2-octaprenylphenol hydroxylase, encoded by RPPX_RS10500.
- 3-(all-trans-octaprenyl)benzene-1,2-diol + S-Adenosyl-L-methionine → 2-methoxy-6-(all-trans-octaprenyl)phenol + S-adenosyl-L-homocysteine + H+ in the unknownCompartment1. 2-octaprenyl-6-hydroxyphenol methylase, encoded by RPPX_RS16275.
- 2-methoxy-6-(all-trans-octaprenyl)phenol + NADPH + oxygen + H+ → NADP+ + 2-methoxy-6-all trans-octaprenyl-1,4-benzoquinol + H2O in the unknownCompartment1. 2-methoxy-6-(all-trans-octaprenyl)phenol 4-hydroxylase;2-octaprenyl-6-methoxyphenol hydroxylase, encoded by RPPX_RS10490.
- 2-methoxy-6-all trans-octaprenyl-1,4-benzoquinol + S-Adenosyl-L-methionine → S-adenosyl-L-homocysteine + 6-methoxy-3-methyl-2-all-trans-octaprenyl-1,4-benzoquinol + H+ in the unknownCompartment1. 2-octaprenyl-6-methoxy-1,4-benzoquinone methylase, encoded by RPPX_RS11465.

Subsystem: ubiquinol-8 biosynthesis (prokaryotic)